Riboflavin metabolism in Anaplasma phagocytophilum str. HZ
Subsystem of 212042.8 (emmamglass/PATHGENN), a genome-scale metabolic model of Anaplasma phagocytophilum str. HZ. It holds 9 reactions and 8 genes.
The model file names no subsystems; reactions are grouped by the subsystem or pathway that their identifiers have in BiGG, VMH, KEGG or MetaCyc, so a group may be only a fragment of its pathway.
The model names genes by KEGG entries, such as aph:APH_1314. These are probably homologs, not this organism's own genes.

1. GTP 7,8-8,9-dihydrolase (diphosphate-forming) (rxn32287_c), EC 3.5.4.25
   3 H2O + GTP -> 2,5-Diamino-6-(5'-phosphoribosylamino)-4-pyrimidineone + PPi + Formate + 3 H+  (cytosol)
   Genes: aph:APH_1314 or apy:YYU_06100

2. 2,5-Diamino-6-hydroxy-4-(5-phosphoribosylamino)-pyrimidine 2-aminohydrolase (rxn32932_c), EC 3.5.4.26
   H2O + H+ + 2,5-Diamino-6-(5'-phosphoribosylamino)-4-pyrimidineone -> 5-Amino-6--5-phosphoribosylaminouracil + NH3  (cytosol)
   Genes: aph:APH_0037

3. 5-Amino-6-(5-Phosphoribitylamino)Uracil:Nadp+ 1'-Oxidoreductase (rxn33143_c), EC 1.1.1.193
   5-Amino-6--5-phosphoribitylaminouracil + NADP <-> NADPH + H+ + 5-Amino-6--5-phosphoribosylaminouracil  (cytosol)
   Genes: aph:APH_0037

4. 3,4-Dihydroxy-2-butanone 4-phosphate synthase (rxn32814_c), EC 4.1.99.12
   D-Ribulose5-phosphate -> 3-4-dihydroxy-2-butanone4-phosphate + Formate + H+  (cytosol)
   Genes: aph:APH_1332

5. 5-amino-6-(D-ribitylamino)uracil butanedionetransferase (rxn32021_c), EC 2.5.1.78
   4--1-D-Ribitylamino-5-aminouracil + 3-4-dihydroxy-2-butanone4-phosphate -> 2 H2O + Phosphate + H+ + 6-7-Dimethyl-8--1-D-ribityllumazine  (cytosol)
   Genes: aph:APH_0539

6. 6,7-Dimethyl-8-(1-D-ribityl)lumazine:6,7-dimethyl-8-(1-D-ribityl) (rxn32591_c), EC 2.5.1.9
   2 6-7-Dimethyl-8--1-D-ribityllumazine + H+ -> Riboflavin + 4--1-D-Ribitylamino-5-aminouracil  (cytosol)
   Genes: aph:APH_0106

7. ATP:riboflavin 5'-phosphotransferase (rxn32424_c), EC 2.7.1.26
   ATP + Riboflavin <-> ADP + FMN  (cytosol)
   Genes: aph:APH_1161 or sbr:SY1_23010

8. ATP:FMN adenylyltransferase (rxn33129_c), EC 2.7.7.2
   ATP + FMN -> FAD + PPi  (cytosol)
   Genes: aph:APH_1161 or sbr:SY1_23010

9. pyrimidine phosphatase (rxn05039_c), EC 3.1.3.-, 3.1.3.104
   H2O + 5-Amino-6--5-phosphoribitylaminouracil -> Phosphate + 4--1-D-Ribitylamino-5-aminouracil  (cytosol)

Genes: aph:APH_0106, aph:APH_1314, apy:YYU_06100, aph:APH_1332, aph:APH_0539, aph:APH_0037, aph:APH_1161, sbr:SY1_23010